Pathway: Biosynthesis of nucleotide sugars - Hippoglossus hippoglossus (Atlantic halibut)
KEGG pathway hhip01250
Organism: Hippoglossus hippoglossus (Atlantic halibut) (Eukaryotes > Animals > Fishes > other Teleostei)
Genes are placed on KEGG's reference pathway by orthology. The organism may not use every step.
Class: Pathway map

[CMP-Neu5Ac/Neu5Gc biosynthesis, animals, UDP-GlcNAc => CMP-Neu5Ac => CMP-Neu5Gc (module M00955, complete in this genome)]
Step 1: UDP-N-acetyl-alpha-D-glucosamine => N-Acetyl-D-mannosamine. UDP-N-acetyl-alpha-D-glucosamine + H2O <=> N-Acetyl-D-mannosamine + UDP (R00414, EC 3.2.1.183). Catalysed by bifunctional UDP-N-acetylglucosamine 2-epimerase / N-acetylmannosamine kinase: gne (117769603).
Step 2: N-Acetyl-D-mannosamine => N-Acetyl-D-mannosamine 6-phosphate. ATP + N-Acetyl-D-mannosamine <=> ADP + N-Acetyl-D-mannosamine 6-phosphate (R02705, EC 2.7.1.60). Catalysed by bifunctional UDP-N-acetylglucosamine 2-epimerase / N-acetylmannosamine kinase: gne.
Step 3: N-Acetyl-D-mannosamine 6-phosphate => N-Acetylneuraminate 9-phosphate. N-Acetylneuraminate 9-phosphate + Orthophosphate <=> N-Acetyl-D-mannosamine 6-phosphate + Phosphoenolpyruvate + H2O (R04435, EC 2.5.1.56, 2.5.1.57). Catalysed by sialic acid synthase: 117769790, 117769798.
Step 4: N-Acetylneuraminate 9-phosphate => N-Acetylneuraminate. N-Acetylneuraminate 9-phosphate + H2O <=> N-Acetylneuraminate + Orthophosphate (R01805, EC 3.1.3.29). Catalysed by N-acylneuraminate-9-phosphatase: nanp (117775629).
Step 5: N-Acetylneuraminate <=> CMP-N-acetylneuraminate. CTP + N-Acetylneuraminate <=> Diphosphate + CMP-N-acetylneuraminate (R01117, EC 2.7.7.43). Catalysed by N-acylneuraminate/3-deoxy-D-glycero-D-galacto-nononate cytidylyltransferase: cmasa (117751875).
Step 6: CMP-N-acetylneuraminate <=> CMP-N-glycoloylneuraminate. Reaction R01115. No gene is listed for this step.

[UDP-GlcNAc biosynthesis, eukaryotes, Fru-6P => UDP-GlcNAc (module M00892, complete in this genome)]
Step 1: D-Fructose 6-phosphate => D-Glucosamine 6-phosphate. L-Glutamine + D-Fructose 6-phosphate <=> L-Glutamate + D-Glucosamine 6-phosphate (R00768, EC 2.6.1.16). Catalysed by glutamine---fructose-6-phosphate transaminase (isomerizing): 117768041, gfpt2 (117769516).
Step 2: D-Glucosamine 6-phosphate => N-Acetyl-D-glucosamine 6-phosphate. Acetyl-CoA + D-Glucosamine 6-phosphate <=> CoA + N-Acetyl-D-glucosamine 6-phosphate (R02058, EC 2.3.1.4). Catalysed by glucosamine-phosphate N-acetyltransferase: gnpnat1 (117758917).
Step 3: N-Acetyl-D-glucosamine 6-phosphate <=> N-Acetyl-alpha-D-glucosamine 1-phosphate (R08193, EC 5.4.2.3). Catalysed by phosphoacetylglucosamine mutase: pgm3 (117758868).
Step 4: N-Acetyl-alpha-D-glucosamine 1-phosphate => UDP-N-acetyl-alpha-D-glucosamine. UTP + N-Acetyl-alpha-D-glucosamine 1-phosphate <=> Diphosphate + UDP-N-acetyl-alpha-D-glucosamine (R00416, EC 2.7.7.23). Catalysed by UDP-N-acetylglucosamine/UDP-N-acetylgalactosamine diphosphorylase: uap1 (117760835), uap1l1 (117771333).

[UDP-Glc biosynthesis, Glc => UDP-Glc (module M00549, complete in this genome)]
Step 1: alpha-D-Glucose => alpha-D-Glucose 6-phosphate. ATP + alpha-D-Glucose <=> ADP + alpha-D-Glucose 6-phosphate (R01786, EC 2.7.1.1, 2.7.1.2). Catalysed by hexokinase: 117755406, 117755419, hk2 (117767957), 117769057, 117774385; glucokinase: gck (117767207).
Step 2: alpha-D-Glucose 6-phosphate => D-Glucose 1-phosphate. D-Glucose 1-phosphate <=> alpha-D-Glucose 6-phosphate (R00959, EC 5.4.2.2). Catalysed by phosphoglucomutase: pgm1 (117759710), 117778226; phosphoglucomutase / phosphopentomutase: pgm2 (117766661).
Step 3: D-Glucose 1-phosphate => UDP-glucose. UTP + D-Glucose 1-phosphate <=> Diphosphate + UDP-glucose (R00289, EC 2.7.7.9). Catalysed by UTP--glucose-1-phosphate uridylyltransferase: 117764051, 117764064, ugp2b (117775278).

[GDP-Man biosynthesis, Man => GDP-Man (module M01015, complete in this genome)]
Step 1: D-Mannose => D-Mannose 6-phosphate. ATP + D-Mannose <=> ADP + D-Mannose 6-phosphate (R01326, EC 2.7.1.1). Catalysed by hexokinase: 117755406, 117755419, hk2, 117769057, 117774385.
Step 2: D-Mannose 6-phosphate <=> D-Mannose 1-phosphate (R01818, EC 5.4.2.8). Catalysed by phosphomannomutase: pmm1 (117766276), pmm2 (117775277).
Step 3: D-Mannose 1-phosphate => GDP-mannose. GTP + D-Mannose 1-phosphate <=> Diphosphate + GDP-mannose (R00885, EC 2.7.7.13). Catalysed by mannose-1-phosphate guanylyltransferase: gmppaa (117755151), gmppb (117760977).

[GDP-L-Fuc biosynthesis, GDP-Man => GDP-L-Fuc (module M01016, complete in this genome)]
Step 1: GDP-mannose => GDP-4-dehydro-6-deoxy-D-mannose. GDP-mannose <=> GDP-4-dehydro-6-deoxy-D-mannose + H2O (R00888, EC 4.2.1.47). Catalysed by GDPmannose 4,6-dehydratase: gmds (117760443).
Step 2: GDP-4-dehydro-6-deoxy-D-mannose => GDP-L-fucose. GDP-L-fucose + NADP+ <=> GDP-4-dehydro-6-deoxy-D-mannose + NADPH + H+ (R05692, EC 1.1.1.271). Catalysed by GDP-L-fucose synthase: 117760164, 117766711.

[GDP-L-Fuc biosynthesis, L-Fuc => GDP-L-Fuc (module M01001, complete in this genome)]
Step 1: L-Fucose => L-Fucose 1-phosphate. ATP + L-Fucose <=> ADP + L-Fucose 1-phosphate (R03161, EC 2.7.1.52). Catalysed by fucokinase: 117763271.
Step 2: L-Fucose 1-phosphate => GDP-L-fucose. GTP + L-Fucose 1-phosphate <=> Diphosphate + GDP-L-fucose (R01951, EC 2.7.7.30). Catalysed by fucose-1-phosphate guanylyltransferase: fpgt (117760408).

[UDP-Xyl/L-Ara biosynthesis, UDP-Glc => UDP-Xyl => UDP-L-Ala (module M00997, partly present)]
Step 1: UDP-glucose => UDP-glucuronate. UDP-glucose + H2O + 2 NAD+ <=> UDP-glucuronate + 2 NADH + 2 H+ (R00286, EC 1.1.1.22). Catalysed by UDPglucose 6-dehydrogenase: ugdh (117761581).
Step 2: UDP-glucuronate => UDP-D-xylose. UDP-glucuronate <=> UDP-D-xylose + CO2 (R01384, EC 4.1.1.35). Catalysed by UDP-glucuronate decarboxylase: uxs1 (117755119).
Step 3: UDP-D-xylose <=> UDP-L-arabinose. Reaction R01473. No gene is listed for this step.

[UDP-GlcA biosynthesis, myo-inositol => GlcA => UDP-GlcA (module M00994, partly present)]
Step 1: myo-Inositol => D-Glucuronate. myo-Inositol + Oxygen <=> D-Glucuronate + H2O (R01184, EC 1.13.99.1). Catalysed by inositol oxygenase: miox (117762702).
Step 2: D-Glucuronate => D-Glucuronate 1-phosphate. ATP + D-Glucuronate <=> ADP + D-Glucuronate 1-phosphate (R01476, EC 2.7.1.43). Catalysed by glucuronokinase: gkup (117772657).
Step 3: D-Glucuronate 1-phosphate => UDP-glucuronate. Reaction R01381. No gene is listed for this step.

[Further reactions]
- dTDP-glucose => dTDP-4-oxo-6-deoxy-D-glucose. dTDP-glucose <=> dTDP-4-oxo-6-deoxy-D-glucose + H2O (R06513, EC 4.2.1.46). Catalysed by dTDP-glucose 4,6-dehydratase: 117777793.
- D-Fructose 6-phosphate <=> D-Mannose 6-phosphate. D-Mannose 6-phosphate <=> D-Fructose 6-phosphate (R00772, EC 5.3.1.8). Catalysed by mannose-6-phosphate isomerase: mpi (117763671).
- N-Acetyl-alpha-D-galactosamine 1-phosphate => UDP-N-acetyl-D-galactosamine. UTP + N-Acetyl-alpha-D-galactosamine 1-phosphate <=> Diphosphate + UDP-N-acetyl-D-galactosamine (R10183, EC 2.7.7.83). Catalysed by UDP-N-acetylglucosamine/UDP-N-acetylgalactosamine diphosphorylase: uap1, uap1l1.
- D-Mannose 6-phosphate => 3-Deoxy-D-glycero-D-galacto-non-2-ulopyranosonate 9-phosphate. Phosphoenolpyruvate + D-Mannose 6-phosphate + H2O <=> 3-Deoxy-D-glycero-D-galacto-non-2-ulopyranosonate 9-phosphate + Orthophosphate (R11439, EC 2.5.1.132). Catalysed by sialic acid synthase: 117769790, 117769798.
- 3-Deoxy-D-glycero-D-galacto-non-2-ulopyranosonate => CMP-3-deoxy-D-glycero-D-galacto-non-2-ulopyranosonate. CTP + 3-Deoxy-D-glycero-D-galacto-non-2-ulopyranosonate <=> Diphosphate + CMP-3-deoxy-D-glycero-D-galacto-non-2-ulopyranosonate (R11441, EC 2.7.7.92). Catalysed by N-acylneuraminate/3-deoxy-D-glycero-D-galacto-nononate cytidylyltransferase: cmasa.
- N-Acetyl-D-glucosamine => N-Acetyl-D-glucosamine 6-phosphate. ATP + N-Acetyl-D-glucosamine <=> ADP + N-Acetyl-D-glucosamine 6-phosphate (R01201, EC 2.7.1.59). Catalysed by N-acetylglucosamine kinase: nagk (117779417).
- alpha-D-Galactose 1-phosphate => UDP-alpha-D-galactose. UDP-glucose + alpha-D-Galactose 1-phosphate <=> D-Glucose 1-phosphate + UDP-alpha-D-galactose (R00955, EC 2.7.7.12). Catalysed by UDPglucose--hexose-1-phosphate uridylyltransferase: galt (117771534).
- UDP-glucose <=> UDP-alpha-D-galactose (R00291, EC 5.1.3.2). Catalysed by UDP-glucose 4-epimerase: gale (117755574).
- alpha-D-Glucose 6-phosphate <=> D-Fructose 6-phosphate (R13199, EC 5.3.1.9). Catalysed by glucose-6-phosphate isomerase: gpib (117757241), 117762645, 117762646.
- D-Fructose => D-Fructose 6-phosphate. ATP + D-Fructose <=> ADP + D-Fructose 6-phosphate (R00760, EC 2.7.1.1). Catalysed by hexokinase: 117755406, 117755419, hk2, 117769057, 117774385.
- D-Glucosamine => D-Glucosamine 6-phosphate. ATP + D-Glucosamine <=> ADP + D-Glucosamine 6-phosphate (R01961, EC 2.7.1.1). Catalysed by hexokinase: 117755406, 117755419, hk2, 117769057, 117774385.
- N-Acetyl-D-galactosamine => N-Acetyl-alpha-D-galactosamine 1-phosphate. N-Acetyl-D-galactosamine + ATP <=> N-Acetyl-alpha-D-galactosamine 1-phosphate + ADP (R08967, EC 2.7.1.157). Catalysed by N-acetylgalactosamine kinase: galk2 (117763560).

[Modules complete in this genome]
- UDP-Glc biosynthesis, Glc => UDP-Glc (M00549)
- UDP-GlcNAc biosynthesis, eukaryotes, Fru-6P => UDP-GlcNAc (M00892)
- CMP-Neu5Ac/Neu5Gc biosynthesis, animals, UDP-GlcNAc => CMP-Neu5Ac => CMP-Neu5Gc (M00955)
- GDP-L-Fuc biosynthesis, GDP-Man => GDP-L-Fuc (M01016)
- UDP-GlcNAc biosynthesis, GlcNAc => UDP-GlcNAc (M01003)
- GDP-Man biosynthesis, Man => GDP-Man (M01015)
- GDP-L-Fuc biosynthesis, L-Fuc => GDP-L-Fuc (M01001)
- GDP-Man biosynthesis, Fru-6P => GDP-Man (M01000)
